Cholesterol metabolism in Campylobacter coli 202 04
Subsystem of AGORA2 Campylobacter coli 202 04, a genome-scale metabolic model of Campylobacter coli 202 04, version 2.01. It holds 4 reactions and 3 genes.

- Dimethylallyl diphosphate + Isopentenyl diphosphate => Geranyl diphosphate + Diphosphate in the cytosol. Dimethylallyltranstransferase (EC 2.5.1.1), encoded by unknown genes and CCO69_RS04515 and unknown gene.
- Geranyl diphosphate + Isopentenyl diphosphate => Farnesyl diphosphate + Diphosphate in the cytosol. Geranyltranstransferase (EC 2.5.1.10), encoded by unknown genes and CCO69_RS04515 and unknown gene) or CCO69_RS04515.
- Farnesyl diphosphate + Isopentenyl diphosphate => Diphosphate + trans,trans,cis-Geranylgeranyl diphosphate in the cytosol. Farnesyltranstransferase (Trans, Trans, Cis-Geranylgeranyl Diphosphate-Generating) (EC 2.5.1.-), encoded by CCO69_RS03790.
- H+ + NADH + O2 + squalene => (S)-2,3-epoxysqualene + H2O + NAD+ in the cytosol. Squalene epoxidase (nad[c]), encoded by sodB [WP_002778576.1].